AGORA2 Streptococcus sanguinis SK408: Glycerophospholipid metabolism (part 1 of 2)
Organism: Streptococcus sanguinis SK408
198 reactions and 50 genes.

reaction | equation | compartment | EC | gene rule | PMID
CDPcholine:1-alkenyl-2-acylglycerol cholinephosphotransferase | 1-Alkenyl-2-acylglycerol + CDPcholine ⇌ Choline plasmalogen + CMP + proton | cytosol | - | WP_002917630.1 | -
14-methyl-hexa-decanoyl-ACP[acyl-carrier-protein] transferase | 14-methyl-hexa-decanoyl-ACP + Coenzyme A ⇌ acyl carrier protein + fa12coa,Anteiso-C17:0 CoA Anteisoheptadecanoyl-CoA | cytosol | 2.3.1.180 | fabD or HMPREF9391_RS04805 | -
2-methylbutanoyl-CoA[acyl-carrier-protein] transferase | 2-methylbutanoyl-CoA(4-) + acyl carrier protein ⇌ 2-methylbutanoyl-ACP,2-methylbutyryl-ACP + Coenzyme A | cytosol | 2.3.1.180 | fabD or HMPREF9391_RS04805 | -
12-methyl-tetra-decanoyl-ACP[acyl-carrier-protein] transferase | 12-methyl-tetra-decanoyl-ACP + Coenzyme A ⇌ acyl carrier protein + fa4coa,Anteiso-C15:0 CoA Anteisopentadecanoyl-CoA | cytosol | 2.3.1.180 | fabD or HMPREF9391_RS04805 | -
2-methylpropionyl-CoA[acyl-carrier-protein] transferase | acyl carrier protein + isobutyryl-CoA(4-) ⇌ 2-methylpropionyl-ACP,isobutyryl-ACP + Coenzyme A | cytosol | 2.3.1.180 | HMPREF9391_RS04805 or fabD | -
14-methyl-pentadecanoyl-ACP[acyl-carrier-protein] transferase | 14-methyl-pentadecanoyl-ACP + Coenzyme A ⇌ acyl carrier protein + fa6coa,Iso-C16:0 CoA Isohexadecanoyl-CoA | cytosol | 2.3.1.180 | HMPREF9391_RS04805 or fabD | -
15-methyl-hexa-decanoyl-ACP[acyl-carrier-protein] transferase | 15-methyl-hexa-decanoyl-ACP + Coenzyme A ⇌ acyl carrier protein + fa11coa, Iso-C17:0 CoA Isoheptadecanoyl-CoA | cytosol | 2.3.1.180 | HMPREF9391_RS04805 or fabD | -
13-methyl-tetra-decanoyl-ACP[acyl-carrier-protein] transferase | 13-methyl-tetra-decanoyl-ACP + Coenzyme A ⇌ acyl carrier protein + fa3coa,Iso-C15:0 CoA Isopentadecanoyl-CoA | cytosol | 2.3.1.180 | fabD or HMPREF9391_RS04805 | -
12-methyl-tridecanoyl-ACP[acyl-carrier-protein] transferase | 12-methyl-tridecanoyl-ACP + Coenzyme A ⇌ acyl carrier protein + fa1coa,Iso-C14:0 CoA Isotetradecanoyl-CoA | cytosol | 2.3.1.180 | fabD or HMPREF9391_RS04805 | -
3-methylbutanoyl-CoA[acyl-carrier-protein] transferase | acyl carrier protein + Isovaleryl-CoA ⇌ 3-methylbutanoyl-ACP,isovaleryl-ACP + Coenzyme A | cytosol | 2.3.1.180 | fabD or HMPREF9391_RS04805 | -
Malonyl CoAacyl carrier protein S malonyltransferase | acyl carrier protein + Malonyl-CoA → Coenzyme A + Malonyl-[acyl-carrier protein] | cytosol | - | fabD or HMPREF9391_RS04805 | -
hexadecanoyl-ACP[acyl-carrier-protein] transferase | Coenzyme A + Palmitoyl-ACP (n-C16:0ACP) ⇌ acyl carrier protein + Palmitoyl-CoA (n-C16:0CoA) | cytosol | 2.3.1.180 | HMPREF9391_RS04805 or fabD | -
stearyl-ACP[acyl-carrier-protein] transferase | Coenzyme A + Octadecanoyl-ACP (n-C18:0ACP) ⇌ acyl carrier protein + Stearoyl-CoA (n-C18:0CoA) | cytosol | 2.3.1.180 | HMPREF9391_RS04805 or fabD | -
tetradecanoyl-ACP[acyl-carrier-protein] transferase | Coenzyme A + Myristoyl-ACP (n-C14:0ACP) ⇌ acyl carrier protein + Tetradecanoyl-CoA (n-C14:0CoA) | cytosol | 2.3.1.180 | fabD or HMPREF9391_RS04805 | -
myristoyl-1-acylglycerol-3-phosphate O-acyltransferase | 1-tetradecanoyl-sn-glycerol 3-phosphate + Tetradecanoyl-CoA (n-C14:0CoA) → Coenzyme A + 1,2-ditetradecanoyl-sn-glycerol 3-phosphate | cytosol | 2.3.1.51 | HMPREF9391_RS06055 or DQM63_RS03495 | -
CDP-diacylglycerol synthetase (n-C14:0) | CTP + proton + 1,2-ditetradecanoyl-sn-glycerol 3-phosphate → CDP-1,2-ditetradecanoylglycerol + Diphosphate | cytosol | 2.7.7.41 | WP_002902231.1 or HMPREF9391_RS04105 | -
Phosphatidylglycerol synthase (n-C14:0) | CDP-1,2-ditetradecanoylglycerol + Glycerol 3-phosphate → CMP + proton + Phosphatidylglycerophosphate (ditetradecanoyl, n-C14:0) | cytosol | 2.7.8.5 | HMPREF9391_RS02235 or pgsA | -
phosphatidylglycerol phosphate phosphatase (n-C14:0) | Water + Phosphatidylglycerophosphate (ditetradecanoyl, n-C14:0) → Phosphatidylglycerol (ditetradecanoyl, n-C14:0) + hydrogenphosphate | cytosol | 3.1.3.27 | HMPREF9391_RS06305 | -
myristoyl-cardiolipin synthase | 2 Phosphatidylglycerol (ditetradecanoyl, n-C14:0) ⇌ cardiolipin (tetratetradecanoyl, n-C14:0) + Glycerol | cytosol | 2.7.8.- | HMPREF9391_RS03395 | -
palmitoyl-cardiolipin synthase | 2 Phosphatidylglycerol (dihexadecanoyl, n-C16:0) ⇌ cardiolipin (tetrahexadecanoyl, n-C16:0) + Glycerol | cytosol | 2.7.8.- | HMPREF9391_RS03395 | -
stearoyl-cardiolipin synthase | 2 Phosphatidylglycerol (dioctadecanoyl, n-C18:0) ⇌ cardiolipin (tetraoctadecanoyl, n-C18:0) + Glycerol | cytosol | 2.7.8.- | HMPREF9391_RS03395 | -
anteisopentadecanoyl-cardiolipin synthase | 2 Phosphatidylglycerol (12-methyl-tetradecanoyl, anteiso-C15) ⇌ cardiolipin (12-methyl-tetradecanoyl, anteiso-C15) + Glycerol | cytosol | 2.7.8.- | HMPREF9391_RS03395 | -
anteisoheptadecanoyl-cardiolipin synthase | 2 Phosphatidylglycerol (14-methyl-hexadecanoyl, anteiso-C17) ⇌ cardiolipin (14-methyl-hexadecanoyl, anteiso-C17) + Glycerol | cytosol | 2.7.8.- | HMPREF9391_RS03395 | -
isotetradecanoyl-cardiolipin synthase | 2 Phosphatidylglycerol (12-methyltridecanoyl, iso-C14) ⇌ cardiolipin (12-methyl-tridecanoyl, iso-C14) + Glycerol | cytosol | 2.7.8.- | HMPREF9391_RS03395 | -
isopentadecanoyl-cardiolipin synthase | 2 Phosphatidylglycerol (13-methyltetradecanoyl, iso-C15) ⇌ cardiolipin (13-methyl-tetradecanoyl, iso-C15) + Glycerol | cytosol | 2.7.8.- | HMPREF9391_RS03395 | -
isohexadecanoyl-cardiolipin synthase | 2 Phosphatidylglycerol (14-methylpentadecanoyl, iso-C16) ⇌ cardiolipin (14-methyl-pentadecanoyl, iso-C16) + Glycerol | cytosol | 2.7.8.- | HMPREF9391_RS03395 | -
isoheptadecanoyl-cardiolipin synthase | 2 Phosphatidylglycerol (15-methyl-hexadecanoyl, iso-C17) ⇌ cardiolipin (15-methyl-hexadecanoyl, iso-C17) + Glycerol | cytosol | 2.7.8.- | HMPREF9391_RS03395 | -
Glycerol dehydrogenase | Glycerol + Nicotinamide adenine dinucleotide → glycerone + proton + Nicotinamide adenine dinucleotide - reduced | cytosol | 1.1.1.6 | (HMPREF9391_RS00890 or WP_002898501.1) or (HMPREF9391_RS00890 or WP_002898501.1) | -
Glycerol Kinase | ATP + Glycerol → ADP + Glycerol 3-phosphate + proton | cytosol | 2.7.1.30 | WP_002916886.1 or HMPREF9391_RS11395 | -
glycerol-3-phosphate acyltransferase (C12:0) | Dodecanoyl-ACP (n-C12:0ACP) + Glycerol 3-phosphate → 1-acyl-sn-glycerol 3-phosphate(2-) + acyl carrier protein | cytosol | 2.3.1.15 | WP_002917183.1 or (HMPREF9391_RS02945 and HMPREF9391_RS08695) | -
1-tetradecanoyl-sn-glycerol 3-phosphate O-acyltransferase (n-C12:0) | 1-acyl-sn-glycerol 3-phosphate(2-) + Dodecanoyl-ACP (n-C12:0ACP) → acyl carrier protein + 1,2-didodecanoyl-sn-glycerol 3-phosphate | cytosol | 2.3.1.51 | HMPREF9391_RS06055 or DQM63_RS03495 | -
CDP-diacylglycerol synthetase (n-C12:0) | CTP + proton + 1,2-didodecanoyl-sn-glycerol 3-phosphate → CDP-1,2-didodecanoylglycerol + Diphosphate | cytosol | 2.7.7.41 | WP_002902231.1 or HMPREF9391_RS04105 | -
Phosphatidylglycerol synthase (n-C12:0) | CDP-1,2-didodecanoylglycerol + Glycerol 3-phosphate → CMP + proton + Phosphatidylglycerophosphate (didodecanoyl, n-C12:0) | cytosol | 2.7.8.5 | pgsA or HMPREF9391_RS02235 | -
phosphatidylglycerol phosphate phosphatase (n-C14:0) | Water + Phosphatidylglycerophosphate (didodecanoyl, n-C12:0) → Phosphatidylglycerol (didodecanoyl, n-C12:0) + hydrogenphosphate | cytosol | 3.1.3.27 | HMPREF9391_RS06305 | -
Phosphatidylserine syntase (n-C12:0) | CDP-1,2-didodecanoylglycerol + L-serine → CMP + proton + phosphatidylserine (didodecanoyl, n-C12:0) | cytosol | 2.7.8.8 | HMPREF9391_RS07395 | -
Phosphatidylserine decarboxylase (n-C12:0) | proton + phosphatidylserine (didodecanoyl, n-C12:0) → Carbon dioxide + phosphatidylethanolamine (didodecanoyl, n-C12:0) | cytosol | 4.1.1.65 | HMPREF9391_RS07400 or WP_002917372.1 | -
Lysophospholipase L1 (2-acylglycerophosphotidate, n-C12:0) | 1-acyl-sn-glycerol 3-phosphate(2-) + Water → laurate + Glycerol 3-phosphate + proton | cytosol | 3.1.1.5 | HMPREF9391_RS04205 | -
glycerol-3-phosphate acyltransferase (C14:0) | Glycerol 3-phosphate + Myristoyl-ACP (n-C14:0ACP) → 1-tetradecanoyl-sn-glycerol 3-phosphate + acyl carrier protein | cytosol | 2.3.1.15 | WP_002917183.1 or (HMPREF9391_RS08695 and HMPREF9391_RS02945) | -
1-tetradecanoyl-sn-glycerol 3-phosphate O-acyltransferase (n-C14:0) | 1-tetradecanoyl-sn-glycerol 3-phosphate + Myristoyl-ACP (n-C14:0ACP) → acyl carrier protein + 1,2-ditetradecanoyl-sn-glycerol 3-phosphate | cytosol | 2.3.1.51 | DQM63_RS03495 or HMPREF9391_RS06055 | -
Lysophospholipase L1 (2-acylglycerophosphotidate, n-C14:0) | 1-tetradecanoyl-sn-glycerol 3-phosphate + Water → Glycerol 3-phosphate + proton + tetradecanoate (n-C14:0) | cytosol | 3.1.1.5 | HMPREF9391_RS04205 | -
glycerol-3-phosphate acyltransferase (C14:1) | Glycerol 3-phosphate + cis-tetradec-7-enoyl-[acyl-carrier protein] (n-C14:1) → 1-tetradec-7-enoyl-sn-glycerol 3-phosphate + acyl carrier protein | cytosol | 2.3.1.15 | WP_002917183.1 or (HMPREF9391_RS02945 and HMPREF9391_RS08695) | -
1-tetradec-7-enoyl-sn-glycerol 3-phosphate O-acyltransferase (n-C14:1) | 1-tetradec-7-enoyl-sn-glycerol 3-phosphate + cis-tetradec-7-enoyl-[acyl-carrier protein] (n-C14:1) → acyl carrier protein + 1,2-ditetradec-7-enoyl-sn-glycerol 3-phosphate | cytosol | 2.3.1.51 | DQM63_RS03495 or HMPREF9391_RS06055 | -
CDP-diacylglycerol synthetase (n-C14:1) | CTP + proton + 1,2-ditetradec-7-enoyl-sn-glycerol 3-phosphate → CDP-1,2-ditetradec-7-enoylglycerol + Diphosphate | cytosol | 2.7.7.41 | WP_002902231.1 or HMPREF9391_RS04105 | -
Phosphatidylglycerol synthase (n-C14:1) | CDP-1,2-ditetradec-7-enoylglycerol + Glycerol 3-phosphate → CMP + proton + Phosphatidylglycerophosphate (ditetradec-7-enoyl, n-C14:1) | cytosol | 2.7.8.5 | HMPREF9391_RS02235 or pgsA | -
phosphatidylglycerol phosphate phosphatase (n-C14:1) | Water + Phosphatidylglycerophosphate (ditetradec-7-enoyl, n-C14:1) → Phosphatidylglycerol (ditetradec-7-enoyl, n-C14:1) + hydrogenphosphate | cytosol | 3.1.3.27 | HMPREF9391_RS06305 | -
Phosphatidylserine syntase (n-C14:1) | CDP-1,2-ditetradec-7-enoylglycerol + L-serine → CMP + proton + phosphatidylserine (ditetradec-7-enoyl, n-C14:1) | cytosol | 2.7.8.8 | HMPREF9391_RS07395 | -
Phosphatidylserine decarboxylase (n-C14:1) | proton + phosphatidylserine (ditetradec-7-enoyl, n-C14:1) → Carbon dioxide + phosphatidylethanolamine (ditetradec-7-enoyl, n-C14:1) | cytosol | 4.1.1.65 | WP_002917372.1 or HMPREF9391_RS07400 | -
Lysophospholipase L1 (2-acylglycerophosphotidate, n-C14:1) | 1-tetradec-7-enoyl-sn-glycerol 3-phosphate + Water → Glycerol 3-phosphate + proton + tetradecenoate (n-C14:1) | cytosol | 3.1.1.5 | HMPREF9391_RS04205 | -
glycerol-3-phosphate acyltransferase (C16:0) | Glycerol 3-phosphate + Palmitoyl-ACP (n-C16:0ACP) → 1-hexadecanoyl-sn-glycerol 3-phosphate + acyl carrier protein | cytosol | 2.3.1.15 | WP_002917183.1 or (HMPREF9391_RS02945 and HMPREF9391_RS08695) | -
palmitoyl-1-acylglycerol-3-phosphate O-acyltransferase | 1-hexadecanoyl-sn-glycerol 3-phosphate + Palmitoyl-CoA (n-C16:0CoA) → Coenzyme A + 1,2-dihexadecanoyl-sn-glycerol 3-phosphate | cytosol | 2.3.1.51 | DQM63_RS03495 or HMPREF9391_RS06055 | -
CDP-diacylglycerol synthetase (n-C16:0) | CTP + proton + 1,2-dihexadecanoyl-sn-glycerol 3-phosphate → CDP-1,2-dihexadecanoylglycerol + Diphosphate | cytosol | 2.7.7.41 | HMPREF9391_RS04105 or WP_002902231.1 | -
Phosphatidylglycerol synthase (n-C16:0) | CDP-1,2-dihexadecanoylglycerol + Glycerol 3-phosphate → CMP + proton + Phosphatidylglycerophosphate (dihexadecanoyl, n-C16:0) | cytosol | 2.7.8.5 | pgsA or HMPREF9391_RS02235 | -
phosphatidylglycerol phosphate phosphatase (n-C16:0) | Water + Phosphatidylglycerophosphate (dihexadecanoyl, n-C16:0) → Phosphatidylglycerol (dihexadecanoyl, n-C16:0) + hydrogenphosphate | cytosol | 3.1.3.27 | HMPREF9391_RS06305 | -
Phosphatidylserine syntase (n-C16:0) | CDP-1,2-dihexadecanoylglycerol + L-serine → CMP + proton + phosphatidylserine (dihexadecanoyl, n-C16:0) | cytosol | 2.7.8.8 | HMPREF9391_RS07395 | -
Phosphatidylserine decarboxylase (n-C16:0) | proton + phosphatidylserine (dihexadecanoyl, n-C16:0) → Carbon dioxide + phosphatidylethanolamine (dihexadecanoyl, n-C16:0) | cytosol | 4.1.1.65 | WP_002917372.1 or HMPREF9391_RS07400 | -
1-hexadecanoyl-sn-glycerol 3-phosphate O-acyltransferase (n-C16:0) | 1-hexadecanoyl-sn-glycerol 3-phosphate + Palmitoyl-ACP (n-C16:0ACP) → acyl carrier protein + 1,2-dihexadecanoyl-sn-glycerol 3-phosphate | cytosol | 2.3.1.51 | DQM63_RS03495 or HMPREF9391_RS06055 | -
Lysophospholipase L1 (2-acylglycerophosphotidate, n-C16:0) | 1-hexadecanoyl-sn-glycerol 3-phosphate + Water → Glycerol 3-phosphate + proton + Hexadecanoate (n-C16:0) | cytosol | 3.1.1.5 | HMPREF9391_RS04205 | -
glycerol-3-phosphate acyltransferase (C16:1) | Glycerol 3-phosphate + cis-hexadec-9-enoyl-[acyl-carrier protein] (n-C16:1) → 1-hexadec-9-enoyl-sn-glycerol 3-phosphate + acyl carrier protein | cytosol | 2.3.1.15 | WP_002917183.1 or (HMPREF9391_RS02945 and HMPREF9391_RS08695) | -
1-hexadec-7-enoyl-sn-glycerol 3-phosphate O-acyltransferase (n-C16:1) | 1-hexadec-9-enoyl-sn-glycerol 3-phosphate + cis-hexadec-9-enoyl-[acyl-carrier protein] (n-C16:1) → acyl carrier protein + 1,2-dihexadec-9-enoyl-sn-glycerol 3-phosphate | cytosol | 2.3.1.51 | DQM63_RS03495 or HMPREF9391_RS06055 | -
CDP-diacylglycerol synthetase (n-C16:1) | CTP + proton + 1,2-dihexadec-9-enoyl-sn-glycerol 3-phosphate → CDP-1,2-dihexadec-9-enoylglycerol + Diphosphate | cytosol | 2.7.7.41 | WP_002902231.1 or HMPREF9391_RS04105 | -
Phosphatidylglycerol synthase (n-C16:1) | CDP-1,2-dihexadec-9-enoylglycerol + Glycerol 3-phosphate → CMP + proton + Phosphatidylglycerophosphate (dihexadec-9-enoyl, n-C16:1) | cytosol | 2.7.8.5 | HMPREF9391_RS02235 or pgsA | -
phosphatidylglycerol phosphate phosphatase (n-C16:1) | Water + Phosphatidylglycerophosphate (dihexadec-9-enoyl, n-C16:1) → Phosphatidylglycerol (dihexadec-9-enoyl, n-C16:1) + hydrogenphosphate | cytosol | 3.1.3.27 | HMPREF9391_RS06305 | -
Phosphatidylserine syntase (n-C16:1) | CDP-1,2-dihexadec-9-enoylglycerol + L-serine → CMP + proton + phosphatidylserine (dihexadec-9-enoyl, n-C16:1) | cytosol | 2.7.8.8 | HMPREF9391_RS07395 | -
Phosphatidylserine decarboxylase (n-C16:1) | proton + phosphatidylserine (dihexadec-9-enoyl, n-C16:1) → Carbon dioxide + phosphatidylethanolamine (dihexadec-9enoyl, n-C16:1) | cytosol | 4.1.1.65 | WP_002917372.1 or HMPREF9391_RS07400 | -
Lysophospholipase L1 (2-acylglycerophosphotidate, n-C16:1) | 1-hexadec-9-enoyl-sn-glycerol 3-phosphate + Water → Glycerol 3-phosphate + proton + Hexadecenoate (n-C16:1) | cytosol | 3.1.1.5 | HMPREF9391_RS04205 | -
glycerol-3-phosphate acyltransferase (C18:0) | Glycerol 3-phosphate + Octadecanoyl-ACP (n-C18:0ACP) → 1-octadecanoyl-sn-glycerol 3-phosphate + acyl carrier protein | cytosol | 2.3.1.15 | WP_002917183.1 or (HMPREF9391_RS02945 and HMPREF9391_RS08695) | -
stearoyl-1-acylglycerol-3-phosphate O-acyltransferase | 1-octadecanoyl-sn-glycerol 3-phosphate + Stearoyl-CoA (n-C18:0CoA) → Coenzyme A + 1,2-dioctadecanoyl-sn-glycerol 3-phosphate | cytosol | 2.3.1.51 | HMPREF9391_RS06055 or DQM63_RS03495 | -
CDP-diacylglycerol synthetase (n-C18:0) | CTP + proton + 1,2-dioctadecanoyl-sn-glycerol 3-phosphate → CDP-1,2-dioctadecanoylglycerol + Diphosphate | cytosol | 2.7.7.41 | HMPREF9391_RS04105 or WP_002902231.1 | -
Phosphatidylglycerol synthase (n-C18:0) | CDP-1,2-dioctadecanoylglycerol + Glycerol 3-phosphate → CMP + proton + Phosphatidylglycerophosphate (dioctadecanoyl, n-C18:0) | cytosol | 2.7.8.5 | HMPREF9391_RS02235 or pgsA | -
phosphatidylglycerol phosphate phosphatase (n-C18:0) | Water + Phosphatidylglycerophosphate (dioctadecanoyl, n-C18:0) → Phosphatidylglycerol (dioctadecanoyl, n-C18:0) + hydrogenphosphate | cytosol | 3.1.3.27 | HMPREF9391_RS06305 | -
Phosphatidylserine syntase (n-C18:0) | CDP-1,2-dioctadecanoylglycerol + L-serine → CMP + proton + phosphatidylserine (dioctadecanoyl, n-C18:0) | cytosol | 2.7.8.8 | HMPREF9391_RS07395 | -
Phosphatidylserine decarboxylase (n-C18:0) | proton + phosphatidylserine (dioctadecanoyl, n-C18:0) → Carbon dioxide + phosphatidylethanolamine (dioctadecanoyl, n-C18:0) | cytosol | 4.1.1.65 | HMPREF9391_RS07400 or WP_002917372.1 | -
Phosphatidate phosphatase (n-C18:0) | Water + 1,2-dioctadecanoyl-sn-glycerol 3-phosphate → 1,2-Diacyl-sn-glycerol (dioctadecanoyl, n-C18:0) + hydrogenphosphate | cytosol | 3.1.3.4 | - | -
diacylglycerol kinase (n-C18:0) | 1,2-Diacyl-sn-glycerol (dioctadecanoyl, n-C18:0) + ATP → ADP + proton + 1,2-dioctadecanoyl-sn-glycerol 3-phosphate | cytosol | 2.7.1.107 | HMPREF9391_RS10530 or DQM63_RS03710 or DQM63_RS01570 or WP_002914839.1 | -
1-octadecanoyl-sn-glycerol 3-phosphate O-acyltransferase (n-C18:0) | 1-octadecanoyl-sn-glycerol 3-phosphate + Octadecanoyl-ACP (n-C18:0ACP) → acyl carrier protein + 1,2-dioctadecanoyl-sn-glycerol 3-phosphate | cytosol | 2.3.1.51 | DQM63_RS03495 or HMPREF9391_RS06055 | -
Lysophospholipase L1 (2-acylglycerophosphotidate, n-C18:0) | 1-octadecanoyl-sn-glycerol 3-phosphate + Water → Glycerol 3-phosphate + proton + octadecanoate (n-C18:0) | cytosol | 3.1.1.5 | HMPREF9391_RS04205 | -
glycerol-3-phosphate acyltransferase (C18:1) | Glycerol 3-phosphate + cis-octadec-11-enoyl-[acyl-carrier protein] (n-C18:1) → 1-octadec-11-enoyl-sn-glycerol 3-phosphate + acyl carrier protein | cytosol | 2.3.1.15 | WP_002917183.1 or (HMPREF9391_RS08695 and HMPREF9391_RS02945) | -
1-octadec-7-enoyl-sn-glycerol 3-phosphate O-acyltransferase (n-C18:1) | 1-octadec-11-enoyl-sn-glycerol 3-phosphate + cis-octadec-11-enoyl-[acyl-carrier protein] (n-C18:1) → acyl carrier protein + 1,2-dioctadec-11-enoyl-sn-glycerol 3-phosphate | cytosol | 2.3.1.51 | DQM63_RS03495 or HMPREF9391_RS06055 | -
CDP-diacylglycerol synthetase (n-C18:1) | CTP + proton + 1,2-dioctadec-11-enoyl-sn-glycerol 3-phosphate → CDP-1,2-dioctadec-11-enoylglycerol + Diphosphate | cytosol | 2.7.7.41 | HMPREF9391_RS04105 or WP_002902231.1 | -
Phosphatidylglycerol synthase (n-C18:1) | CDP-1,2-dioctadec-11-enoylglycerol + Glycerol 3-phosphate → CMP + proton + Phosphatidylglycerophosphate (dioctadec-11-enoyl, n-C18:1) | cytosol | 2.7.8.5 | HMPREF9391_RS02235 or pgsA | -
phosphatidylglycerol phosphate phosphatase (n-C18:1) | Water + Phosphatidylglycerophosphate (dioctadec-11-enoyl, n-C18:1) → Phosphatidylglycerol (dioctadec-11-enoyl, n-C18:1) + hydrogenphosphate | cytosol | 3.1.3.27 | HMPREF9391_RS06305 | -
Phosphatidylserine syntase (n-C18:1) | CDP-1,2-dioctadec-11-enoylglycerol + L-serine → CMP + proton + phosphatidylserine (dioctadec-11-enoyl, n-C18:1) | cytosol | 2.7.8.8 | HMPREF9391_RS07395 | -
Phosphatidylserine decarboxylase (n-C18:1) | proton + phosphatidylserine (dioctadec-11-enoyl, n-C18:1) → Carbon dioxide + phosphatidylethanolamine (dioctadec-11-enoyl, n-C18:1) | cytosol | 4.1.1.65 | HMPREF9391_RS07400 or WP_002917372.1 | -
Lysophospholipase L1 (2-acylglycerophosphotidate, n-C18:1) | 1-octadec-11-enoyl-sn-glycerol 3-phosphate + Water → Glycerol 3-phosphate + proton + octadecenoate (n-C18:1) | cytosol | 3.1.1.5 | HMPREF9391_RS04205 | -
anteisopentadecanoyl-glycerol-3-phosphate O-acyltransferase | fa4coa,Anteiso-C15:0 CoA Anteisopentadecanoyl-CoA + Glycerol 3-phosphate + proton → 1-anteisopentadecanoyl-sn-glycerol 3-phosphate (12-methyl-tetradecanoyl, anteiso-C15) + Coenzyme A | cytosol | 2.3.1.15 | WP_002917183.1 or (HMPREF9391_RS02945 and HMPREF9391_RS08695) | -
anteisopentadecanoyl-1-acylglycerol-3-phosphate O-acyltransferase | 1-anteisopentadecanoyl-sn-glycerol 3-phosphate (12-methyl-tetradecanoyl, anteiso-C15) + fa4coa,Anteiso-C15:0 CoA Anteisopentadecanoyl-CoA → Coenzyme A + proton + 1,2-dianteisopentadecanoyl-sn-glycerol 3-phosphate (12-methyl-tetradecanoyl, anteiso-C15) | cytosol | 2.3.1.51 | HMPREF9391_RS06055 or DQM63_RS03495 | -
anteisopentadecanoyl-phosphatidate cytidylyltransferase | CTP + proton + 1,2-dianteisopentadecanoyl-sn-glycerol 3-phosphate (12-methyl-tetradecanoyl, anteiso-C15) → CDP-1,2-dianteisopentadecanoylglycerol (12-methyl-tetradecanoyl, anteiso-C15) + Diphosphate | cytosol | 2.7.7.41 | WP_002902231.1 or HMPREF9391_RS04105 | -
anteisopentadecanoyl-CDPdiacylglycerolsn-glycerol-3-phosphate 3-phosphatidyltransferase | CDP-1,2-dianteisopentadecanoylglycerol (12-methyl-tetradecanoyl, anteiso-C15) + Glycerol 3-phosphate → CMP + proton + Phosphatidylglycerophosphate (12-methyl-tetradecanoyl, anteiso-C15) | cytosol | 2.7.8.5 | pgsA or HMPREF9391_RS02235 | -
anteisopentadecanoyl-Phosphatidylglycerophosphate phosphohydrolase | Water + Phosphatidylglycerophosphate (12-methyl-tetradecanoyl, anteiso-C15) → Phosphatidylglycerol (12-methyl-tetradecanoyl, anteiso-C15) + hydrogenphosphate | cytosol | 3.1.3.27 | HMPREF9391_RS06305 | -
anteisopentadecanoyl-CDPdiacylglycerol-serine O-phosphatidyltransferase | CDP-1,2-dianteisopentadecanoylglycerol (12-methyl-tetradecanoyl, anteiso-C15) + L-serine → CMP + proton + Phosphatidylserine (12-methyl-tetradecanoyl, anteiso-C15) | cytosol | 2.7.8.8 | HMPREF9391_RS07395 | -
anteisopentadecanoyl-phosphatidylserine decarboxylase | proton + Phosphatidylserine (12-methyl-tetradecanoyl, anteiso-C15) → Carbon dioxide + Phosphatidylethanolamine (12-methyl-tetradecanoyl, anteiso-C15) | cytosol | 4.1.1.65 | WP_002917372.1 or HMPREF9391_RS07400 | -
anteisoheptadecanoyl-glycerol-3-phosphate O-acyltransferase | fa12coa,Anteiso-C17:0 CoA Anteisoheptadecanoyl-CoA + Glycerol 3-phosphate → 1-anteisoheptadecanoyl-sn-glycerol 3-phosphate (14-methyl-hexadecanoyl, anteiso-C17) + Coenzyme A | cytosol | 2.3.1.15 | WP_002917183.1 or (HMPREF9391_RS02945 and HMPREF9391_RS08695) | -
anteisoheptadecanoyl-1-acylglycerol-3-phosphate O-acyltransferase | 1-anteisoheptadecanoyl-sn-glycerol 3-phosphate (14-methyl-hexadecanoyl, anteiso-C17) + fa12coa,Anteiso-C17:0 CoA Anteisoheptadecanoyl-CoA → Coenzyme A + 1,2-dianteisoheptadecanoyl-sn-glycerol 3-phosphate (14-methyl-hexadecanoyl, anteiso-C17) | cytosol | 2.3.1.51 | DQM63_RS03495 or HMPREF9391_RS06055 | -
anteisoheptadecanoyl-phosphatidate cytidylyltransferase | CTP + proton + 1,2-dianteisoheptadecanoyl-sn-glycerol 3-phosphate (14-methyl-hexadecanoyl, anteiso-C17) → CDP-1,2-dianteisoheptadecanoylglycerol (14-methyl-hexadecanoyl, anteiso-C17) + Diphosphate | cytosol | 2.7.7.41 | WP_002902231.1 or HMPREF9391_RS04105 | -
anteisoheptadecanoyl-CDPdiacylglycerolsn-glycerol-3-phosphate 3-phosphatidyltransferase | CDP-1,2-dianteisoheptadecanoylglycerol (14-methyl-hexadecanoyl, anteiso-C17) + Glycerol 3-phosphate → CMP + proton + Phosphatidylglycerophosphate (14-methyl-hexadecanoyl, anteiso-C17) | cytosol | 2.7.8.5 | pgsA or HMPREF9391_RS02235 | -
anteisoheptadecanoyl-Phosphatidylglycerophosphate phosphohydrolase | Water + Phosphatidylglycerophosphate (14-methyl-hexadecanoyl, anteiso-C17) → Phosphatidylglycerol (14-methyl-hexadecanoyl, anteiso-C17) + hydrogenphosphate | cytosol | 3.1.3.27 | HMPREF9391_RS06305 | -
anteisoheptadecanoyl-CDPdiacylglycerol-serine O-phosphatidyltransferase | CDP-1,2-dianteisoheptadecanoylglycerol (14-methyl-hexadecanoyl, anteiso-C17) + L-serine → CMP + proton + Phosphatidylserine (14-methyl-hexadecanoyl, anteiso-C17) | cytosol | 2.7.8.8 | HMPREF9391_RS07395 | -
anteisoheptadecanoyl-phosphatidylserine decarboxylase | proton + Phosphatidylserine (14-methyl-hexadecanoyl, anteiso-C17) → Carbon dioxide + Phosphatidylethanolamine (14-methyl-hexadecanoyl, anteiso-C17) | cytosol | 4.1.1.65 | WP_002917372.1 or HMPREF9391_RS07400 | -
anteisoheptadecanoyl-phosphatidic acid phosphatase | Water + 1,2-dianteisoheptadecanoyl-sn-glycerol 3-phosphate (14-methyl-hexadecanoyl, anteiso-C17) → 1,2-Dianteisoheptadecanoyl-sn-glycerol + hydrogenphosphate | cytosol | 3.1.3.4 | - | -
anteisoheptadecanoyl-UDP-glucosyltransferase (monoglucosyl) | 1,2-Dianteisoheptadecanoyl-sn-glycerol + UDPglucose ⇌ proton + Monoglucosyl-1,2 dianteisoheptadecanoylglycerol + UDP | cytosol | - | - | -
anteisoheptadecanoyl-UDP-glucosyltransferase (diglucosyl) | Monoglucosyl-1,2 dianteisoheptadecanoylglycerol + UDPglucose ⇌ Diglucosyl-1,2 dianteisoheptadecanoylglycerol + proton + UDP | cytosol | - | - | -